One subsystem of 16bestgem Thalassiosira pseudonana, a genome-scale metabolic model of Thalassiosira pseudonana: 3 reactions and 3 genes.

reaction | equation | compartment | EC | gene rule | PMID
RXN-9222 | all-trans-heptaprenyl diphosphate + 4-Hydroxybenzoate → 4-hydroxy-3-heptaprenylbenzoate + diphosphate | cytosol | - | THAPSDRAFT_36738 | -
2-heptaprenyl-6-methoxy-1,4-benzoquinone methyltransferase | S-adenosyl-L-methionine + 2-methoxy-6-all trans-heptaprenyl-1,4-benzoquinol → H+ + 6-methoxy-3-methyl-2-all-trans-heptaprenyl-1,4-benzoquinol + S-adenosyl-L-homocysteine | cytosol | - | THAPSDRAFT_5101 | -
3-demethylubiquinone-7 3-O-methyltransferase | S-adenosyl-L-methionine + 3-demethylubiquinol-7 → H+ + ubiquinol-7 + S-adenosyl-L-homocysteine | cytosol | - | THAPS_35408 | -

Genes: THAPSDRAFT_36738, THAPSDRAFT_5101, THAPS_35408

Subsystem: ubiquinol-7 biosynthesis (prokaryotic)